One subsystem of Gut microbiome atlas model msp_0381, a genome-scale metabolic model of Alistipes senegalensis (metagenomic species pangenome msp_0381): 19 reactions.
The model file names no subsystems; reactions are grouped by the subsystem or pathway that their identifiers have in BiGG, VMH, KEGG or MetaCyc, so a group may be only a fragment of its pathway.

reaction | equation | compartment | EC | gene rule | PMID
5-Aminolevulinate hydro-lyase(adding 5-aminolevulinate and | 2 5-Aminolevulinate → 2 H2O + H+ + Porphobilinogen | cytosol | 4.2.1.24 | - | -
Porphobilinogen ammonia-lyase (polymerizing) | H2O + 4 Porphobilinogen → 4 NH3 + Hydroxymethylbilane | cytosol | 2.5.1.61, 4.3.1.8 | - | -
Hydroxymethylbilane hydro-lyase(cyclizing) | Hydroxymethylbilane ⇌ H2O + UroporphyrinogenIII | cytosol | 4.2.1.75 | - | -
Uroporphyrinogen-III carboxy-lyase | 4 H+ + UroporphyrinogenIII ⇌ 4 CO2 + CoproporphyrinogenIII | cytosol | 4.1.1.37 | - | -
coproporphyrinogen-III:S-adenosyl-L-methionine | 2 S-Adenosyl-L-methionine + CoproporphyrinogenIII ⇌ 2 CO2 + 2 L-Methionine + ProtoporphyrinogenIX + 2 5'-Deoxyadenosine | cytosol | 1.3.99.22 | - | -
Fe(II):oxygen oxidoreductase | O2 + 4 H+ + 4 Fe2+ → 2 H2O + 4 fe3 | cytosol | 1.16.3.1 | - | -
Protoporphyrin ferro-lyase | Protoporphyrin + Fe2+ → Heme + 2 H+ | cytosol | 4.99.1.1 | - | -
(S)-4-Amino-5-oxopentanoate 4,5-aminomutase | 5-Aminolevulinate ⇌ L-Glutamate1-semialdehyde | cytosol | 5.4.3.8 | - | -
L-glutamate-semialdehyde: NADP+ | NADPH + H+ + L-Glutamyl-tRNA-Glu ⇌ NADP + L-Glutamate1-semialdehyde + tRNA-Glu | cytosol | 1.2.1.70 | - | -
L-Glutamate:tRNA(Glu) ligase (AMP-forming) | ATP + L-Glutamate + H+ + tRNA-Glu → PPi + AMP + L-Glutamyl-tRNA-Glu | cytosol | 6.1.1.17, 6.1.1.24 | - | -
Uroporphyrinogen I carboxy-lyase | 4 H+ + UroporphyrinogenI ⇌ 4 CO2 + CoproporphyrinogenI | cytosol | 4.1.1.37 | - | -
S-Adenosyl-L-methionine:1-precorrin-6Y C5,15-methyltransferase | 2 S-Adenosyl-L-methionine + Precorrin 6B ⇌ CO2 + 2 S-Adenosyl-homocysteine + 2 H+ + Precorrin 8 | cytosol | 2.1.1.132 | - | -
Precorrin 8X 11,12-methylmutase | H+ + Precorrin 8 ⇌ Hydrogenobyrinate | cytosol | 5.4.1.2 | - | -
precorrin-6Y:NADP+ oxidoreductase | NADP + Precorrin 6B ⇌ NADPH + H+ + Precorrin 6A | cytosol | 1.3.1.54 | - | -
adenosylcobyric acid synthase (glutamine-hydrolysing) | 4 H2O + 4 ATP + 4 L-Glutamine + Adenosyl cobyrinate diamide ⇌ 4 ADP + 4 Phosphate + 4 L-Glutamate + 4 H+ + Adenosylcobyric acid | cytosol | 6.3.5.10 | - | -
precorrin-6A reductase | NADPH + H+ + Cobalt-precorrin 6 ⇌ NADP + Cobalt-precorrin 6B | cytosol | 1.3.1.54 | - | -
cob(I)alamin adenosyltransferase | ATP + Cbl ⇌ Calomide + Triphosphate | cytosol | 2.5.1.17 | - | -
ATP:cob(I)yrinic acid-a,c-diamide Cobeta-adenosyltransferase | Triphosphate + Adenosyl cobyrinate diamide → ATP + Cob(I)yrinate diamide | cytosol | 2.5.1.17 | - | -
ATP:cobinamide Cobeta-adenosyltransferase | Triphosphate + Adenosyl cobinamide → ATP + Cobinamide | cytosol | 2.5.1.17 | - | -

Subsystem: Porphyrin and chlorophyll metabolism